Cationic antimicrobial peptide (CAMP) resistance - Mycobacterium avium subsp. avium
KEGG pathway mavm01503
Organism: Mycobacterium avium subsp. avium (Prokaryotes > Bacteria > Actinomycetota > Mycobacterium)
Genes are placed on KEGG's reference pathway by orthology. The organism may not use every step.
Only part of this genome's gene assignments is listed here.
Class: Human Diseases > Drug resistance: antimicrobial

[Genes]
ppiA (MAA44156_00011): peptidyl-prolyl cis-trans isomerase A (cyclophilin A) [K03767; EC 5.2.1.8]
degP1 (MAA44156_02897): serine protease Do [K04771; EC 3.4.21.107]
